Secondary bile acid biosynthesis - Polynucleobacter sp. KF022
KEGG pathway polk00121
Organism: Polynucleobacter sp. KF022 (Prokaryotes > Bacteria > Betaproteobacteria > Polynucleobacter)
The steps and any description are KEGG's general ones. This genome's genes are matched to them by orthology.
Only part of this genome's gene assignments is listed here.
Class: Metabolism > Lipid metabolism

## Genes
PKF022_07060: choloylglycine hydrolase [K01442; EC 3.5.1.24]
